*Glycerolipid Metabolism in Leishmania major
Subsystem of all_models_refined (auz107/DS_Lab), a genome-scale metabolic model of Leishmania major. It holds 3 reactions and 4 genes.

1. alcohol dehydrogenase (glycerol) (ALCD19), EC 1.1.1.21, 1.1.1.72
   D Glyceraldehyde + H + Nicotinamide adenine dinucleotide reduced <=> Glycerol + NAD+  (cytosol)
   Genes: LmjF23.0360 or LmjF30.2090

2. dihydroxyacetone kinase (DHAK), EC 2.7.1.29
   ATP + Dihydroxyacetone => ADP + Dihydroxyacetone phosphate + H  (cytosol)
   Genes: LmjF10.0420

3. glycerol kinase, glycosomal (GLYKg)
   ATP + Glycerol <=> ADP + sn Glycerol 3 phosphate + H  (peroxisome)
   Genes: LmjF35.3080

Genes: LmjF23.0360, LmjF30.2090, LmjF10.0420, LmjF35.3080